Amino sugar and nucleotide sugar metabolism in Clostridioides difficile M68
Subsystem of 699037.5 (emmamglass/PATHGENN), a genome-scale metabolic model of Clostridioides difficile M68. It holds 17 reactions and 26 genes.
The model file names no subsystems; reactions are grouped by the subsystem or pathway that their identifiers have in BiGG, VMH, KEGG or MetaCyc, so a group may be only a fragment of its pathway.
Gene identifiers with a prefix, such as pdc:CDIF630_03341, appear to be sequence matches in KEGG and can belong to other species.

- N-Acetylmuramate + Protein N-pros-phosphohistidine ⇌ 2-acetamido-3-O-[(1R)-1-carboxylatoethyl]-2-deoxy-6-O-phosphonato-beta-D-glucopyranose + Protein histidine in the cytosol. Protein-N(pai)-phosphohistidine:sugar N(pai)-phosphotransferase (EC 2.7.1.69), encoded by pdc:CDIF630_03341 or cdf:CD630_31030 or cdf:CD630_30270 or cdc:CD196_2357.
- N-Acetyl-beta-D-glucosamine + Protein N-pros-phosphohistidine ⇌ N-Acetyl-D-glucosamine 6-phosphate + Protein histidine in the cytosol. Protein-N(pai)-phosphohistidine:sugar N(pai)-phosphotransferase (EC 2.7.1.69), encoded by cdc:CD196_2881.
- 2-acetamido-3-O-[(1R)-1-carboxylatoethyl]-2-deoxy-6-O-phosphonato-beta-D-glucopyranose + H2O ⇌ N-Acetyl-D-glucosamine 6-phosphate + D-Lactate in the cytosol. N-Acetylmuramate 6-Phosphate Hydro-Lyase (N-Acetyl-D-Glucosamine 6-Phosphate Forming) (EC 4.2.1.126), encoded by cdf:CD630_30460.
- H2O + N-Acetyl-D-glucosamine 6-phosphate ⇌ D-Glucosamine phosphate + Acetate in the cytosol. N-Acetyl-D-glucosamine-6-phosphate amidohydrolase (EC 3.5.1.25), encoded by tto:Thethe_02000 or cdf:CD630_34530 or cdf:CD630_10100 or scq:SCULI_v1c05180.
- H2O + D-Glucosamine phosphate ⇌ NH3 + 6-O-phosphonato-beta-D-fructofuranose in the cytosol. D-Glucosamine-6-Phosphate Aminohydrolase (Ketol Isomerizing) (EC 3.5.99.6), encoded by cdf:CD630_10110.
- D-Glucosamine phosphate ⇌ D-Glucosamine1-phosphate in the cytosol. Phosphoglucosamine Mutase (EC 5.4.2.10), encoded by cdf:CD630_01190.
- D-Glucosamine1-phosphate + Acetyl-CoA → CoA + H+ + N-Acetyl-D-glucosamine1-phosphate in the cytosol. Glucosamine-1-Phosphate N-Acetyltransferase (EC 2.3.1.157), encoded by frc:KX01_815 or cdf:CD630_35150.
- N-Acetyl-D-glucosamine1-phosphate + UTP ⇌ PPi + UDP-N-acetylglucosamine in the cytosol. Udp-N-Acetylglucosamine Diphosphorylase (EC 2.7.7.23), encoded by frc:KX01_815 or cdf:CD630_35150.
- UDP-N-acetylglucosamine + Phosphoenolpyruvate → UDP-N-acetylglucosamine enolpyruvate + Phosphate in the cytosol. Phosphoenolpyruvate:Udp-N-Acetyl-D-Glucosamine 1-Carboxyvinyl-Transferase (EC 2.5.1.7), encoded by sox:TM7x_02965 or pdc:CDIF630_00239.
- NADP + UDP-MurNAc ⇌ NADPH + H+ + UDP-N-acetylglucosamine enolpyruvate in the cytosol. UDP-N-acetylmuramate:NADP+ oxidoreductase (EC 1.1.1.158, 1.3.1.98), encoded by cdf:CD630_34020.
- UDP-MurNAc + NAD ⇌ NADH + H+ + UDP-N-acetylglucosamine enolpyruvate in the cytosol. UDP-N-acetylmuramate:NADP+ oxidoreductase (EC 1.1.1.158, 1.3.1.98), encoded by cdf:CD630_34020.
- UDP-N-acetylglucosamine ⇌ UDP-N-acetyl-D-mannosamine in the cytosol. UDP-N-acetyl-D-glucosamine 2-epimerase (EC 5.1.3.14), encoded by cdf:CD630_10330.
- UDP-N-acetylglucosamine → UDP-2-acetamido-2,6-dideoxy-beta-L-arabino-4-hexulose + H2O in the cytosol. Udp-N-Acetylglucosamine Hydro-Lyase (Inverting; Udp-2-Acetamido-2,6-Dideoxy-Beta-L-Arabino-Hexos-4-Ulose-Forming) (EC 4.2.1.115), encoded by gah:GAH_01467.
- GLUM + ATP ⇌ ADP + H+ + D-Glucosamine phosphate in the cytosol. Atp:D-Glucosamine 6-Phosphotransferase (EC 2.7.1.1, 2.7.1.8), encoded by palb:EJC50_28960 or soh:D1869_12900.
- N-Acetyl-D-glucosamine 6-phosphate ⇌ N-Acetylmannosamine 6-phosphate in the cytosol. N-Acetyl-D-glucosamine 6-phosphate 2-epimerase (EC 5.1.3.9), encoded by cdf:CD630_22410 or noe:CLI64_15455 or len:LEP3755_23670.
- 5-acetamido-3,5-dideoxy-D-glycero-beta-D-galacto-non-2-ulopyranosonate ⇌ N-Acetyl-D-mannosamine + Pyruvate in the cytosol. N-Acetylneuraminate pyruvate-lyase (N-acetyl-D-mannosamine-forming) (EC 4.1.3.3), encoded by cdf:CD630_22400.
- Chitobiose + H2O ⇌ 2 N-Acetyl-beta-D-glucosamine in the cytosol. chitobiose N-acetylglucosaminohydrolase (EC 3.2.1.52), encoded by abra:BN85314460.